Cardiolipin Biosynthesis CL(i-15:0/20:0/a-21:0/24:0) (PW335051)

Organism: Mus musculus
Category: Metabolic
Propagated by homology from PW248139

Reactions among these elements
1. Dihydroxyacetone phosphate + NADH => Glycerol 3-phosphate + NAD; catalyst: Glycerol-3-phosphate dehydrogenase [NAD(+)], cytoplasmic (Gpd1)
2. Isopentadecanoyl-CoA + Glycerol 3-phosphate => Coenzyme A + LysoPA(i-15:0/0:0); catalyst: Glycerol-3-phosphate acyltransferase

Proteins
Glycerol-3-phosphate dehydrogenase [NAD(+)], cytoplasmic (Gpd1, P13707); Glycerol-3-phosphate dehydrogenase [NAD(+)], cytoplasmic (Gpd1, Q5DTS5); 1-Acyl-sn-glycerol-3-phosphate acyltransferase epsilon (Agpat5, Q9D1E8); 1-acyl-sn-glycerol-3-phosphate acyltransferase epsilon (Agpat5, Q8CGN6); Phosphatidate cytidylyltransferase 2 (Cds2, Q99L43); Phosphatidate cytidylyltransferase 2 (Cds2, Q6NSU1); CDP-diacylglycerol--glycerol-3-phosphate 3-phosphatidyltransferase, mitochondrial (Pgs1, Q8BHF7); CDP-diacylglycerol--glycerol-3-phosphate 3-phosphatidyltransferase, mitochondrial (Pgs1, Q8R4R7); Phosphatidylglycerophosphatase and protein-tyrosine phosphatase 1 (Ptpmt1, Q66GT5); Phosphatidylglycerophosphatase and protein-tyrosine phosphatase 1 (Ptpmt1, Q9D622); Glycerol-3-phosphate acyltransferase; Cardiolipin synthase

Genes in the diagram
Gpam, Crls1

Metabolites
Coenzyme A; Cytidine monophosphate; Cytidine triphosphate; Dihydroxyacetone phosphate; Eicosanoyl-CoA; Glycerol 3-phosphate; Hydrogen Ion; Isopentadecanoyl-CoA; LysoPA(i-15:0/0:0); NAD; NADH; PA(i-15:0/20:0); PG(16:0/16:0); Phosphate; Pyrophosphate; Water

Description
Cardiolipin (CL) is an important component of the inner mitochondrial membrane where it constitutes about 20% of the total lipid composition. It is essential for the optimal function of numerous enzymes that are involved in mitochondrial energy metabolism (Wikipedia). Cardiolipin biosynthesis occurs mainly in the mitochondria, but there also exists an alternative synthesis route for CDP-diacylglycerol that takes place in the endoplasmic reticulum. This second route may supplement this pathway. All membrane-localized enzymes are coloured dark green in the image. First, dihydroxyacetone phosphate (or glycerone phosphate) from glycolysis is used by the cytosolic enzyme glycerol-3-phosphate dehydrogenase [NAD(+)] to synthesize sn-glycerol 3-phosphate. Second, the mitochondrial outer membrane enzyme glycerol-3-phosphate acyltransferase esterifies an acyl-group to the sn-1 position of sn-glycerol 3-phosphate to form 1-acyl-sn-glycerol 3-phosphate (lysophosphatidic acid or LPA). Third, the enzyme 1-acyl-sn-glycerol-3-phosphate acyltransferase converts LPA into phosphatidic acid (PA or 1,2-diacyl-sn-glycerol 3-phosphate) by esterifying an acyl-group to the sn-2 position of the glycerol backbone. PA is then transferred to the inner mitochondrial membrane to continue cardiolipin synthesis. Fourth, magnesium-dependent phosphatidate cytidylyltransferase catalyzes the conversion of PA into CDP-diacylglycerol. Fifth, CDP-diacylglycerol--glycerol-3-phosphate 3-phosphatidyltransferase synthesizes phosphatidylglycerophosphate (PGP). Sixth, phosphatidylglycerophosphatase and protein-tyrosine phosphatase dephosphorylates PGP to form phosphatidylglycerol (PG). Last, cardiolipin synthase catalyzes the synthesis of cardiolipin by transferring a phosphatidyl group from a second CDP-diacylglycerol to PG. It requires a divalent metal cation cofactor.